Pathway: Streptomycin biosynthesis - Alcaligenes faecalis JQ135
KEGG pathway afq00521
Organism: Alcaligenes faecalis JQ135 (Prokaryotes > Bacteria > Betaproteobacteria > Alcaligenes)
The steps and any description are KEGG's general ones. This genome's genes are matched to them by orthology.
Class: Metabolism > Biosynthesis of other secondary metabolites

Streptomycin is an aminocyclitol-aminoglycoside antibiotic produced by Streptomyces griseus. Streptomycin consists of aminocyclitol (streptidine), 6-deoxyhexose (streptose), and N-methyl-L-glucosamine moieties, which are formed by independent biosynthetic pathways. All of the moieties are derived from D-glucose. The streptidine moiety is synthesized via myo-inositol, which is then oxidized at C-1 and transaminated to give scyllo-inosamine. After phosphorylation, the compound is transamidinated by arginine. The same procedure is repeated at the C-3 position. The streptose moiety is made from D-glucose via a dTDP-glucose pathway. The exact biosynthetic route for the N-methyl-L-glucosamine moiety is unknown, though the biosynthetic gene cluster have been proposed.

## dTDP-L-Rha biosynthesis, Glc-1P => dTDP-L-Rha (module M00793, complete in this genome)
Step 1: D-Glucose 1-phosphate => dTDP-glucose. dTTP + D-Glucose 1-phosphate <=> Diphosphate + dTDP-glucose (R02328, EC 2.7.7.24). Catalysed by glucose-1-phosphate thymidylyltransferase: rfbA (AFA_16590).
Step 2: dTDP-glucose => dTDP-4-oxo-6-deoxy-D-glucose. dTDP-glucose <=> dTDP-4-oxo-6-deoxy-D-glucose + H2O (R06513, EC 4.2.1.46). Catalysed by dTDP-glucose 4,6-dehydratase: rfbB (AFA_16585).
Step 3: dTDP-4-oxo-6-deoxy-D-glucose <=> dTDP-4-dehydro-beta-L-rhamnose (R06514, EC 5.1.3.13). Catalysed by dTDP-4-dehydrorhamnose 3,5-epimerase: rfbC (AFA_16595).
Step 4: dTDP-4-dehydro-beta-L-rhamnose => dTDP-L-rhamnose. dTDP-L-rhamnose + NADP+ <=> dTDP-4-dehydro-beta-L-rhamnose + NADPH + H+ (R02777, EC 1.1.1.133). Catalysed by dTDP-4-dehydrorhamnose reductase: rfbD (AFA_16600).

## Further reactions
* D-Glucose 1-phosphate <=> D-Glucose 6-phosphate (R08639, EC 5.4.2.2). Catalysed by phosphomannomutase / phosphoglucomutase: AFA_02745.
* 1D-myo-Inositol 3-phosphate => myo-Inositol. 1D-myo-Inositol 3-phosphate + H2O <=> myo-Inositol + Orthophosphate (R01187, EC 3.1.3.25). Catalysed by myo-inositol-1(or 4)-monophosphatase: AFA_03745, AFA_04525.

## Modules complete in this genome
* dTDP-L-Rha biosynthesis, Glc-1P => dTDP-L-Rha (M00793)
